One subsystem of Path2Models BMID000000142787, a genome-scale metabolic model of Listeria monocytogenes serotype 4a (strain L99): 47 reactions and 34 genes.
The model assigns no subsystems; reactions are grouped by the KEGG pathway of their KEGG reaction, so a group may be only a fragment of its pathway. Arrows are two-way because the pipeline did not curate directions.

1. protoheme IX farnesyltransferase, EC 2.5.1.-
   H2O + heme b + Farnesyl diphosphate ⇌ diphosphate(3-) + ferroheme o  (intracellular)
   Genes: lmo4a_2106

2. R07412
   ferroheme o ⇌ heme a  (intracellular)
   Genes: lmo4a_2107

3. R05222, EC 2.7.7.62
   H(+) + GTP + adenosylcobinamide phosphate(1-) ⇌ diphosphate(3-) + adenosylcobinamide-GDP  (intracellular)
   Genes: lmo4a_1130

4. R05223, EC 2.7.8.26
   H(+) + GMP(3-) + adenosylcobalamin ⇌ adenosylcobinamide-GDP + alpha-ribazole  (intracellular)
   Genes: lmo4a_1131

5. R04594, EC 3.1.3.73
   alpha-ribazole + phosphate ⇌ alpha-ribazole 5'-phosphate(2-) + H2O  (intracellular)
   Genes: lmo4a_1132

6. L-glutamate:tRNA(Glu) ligase (AMP-forming), EC 6.1.1.17, 6.1.1.24
   ATP + L-glutamate + tRNA(Glu) ⇌ diphosphate(3-) + AMP + L-glutamyl-tRNA(Glu)  (intracellular)
   Genes: lmo4a_0253

7. L-glutamate-semialdehyde: NADP+ oxidoreductase(L-glutamyl-tRNA(Glu)-forming), EC 1.2.1.70
   H(+) + NADPH + L-glutamyl-tRNA(Glu) ⇌ (S)-4-amino-5-oxopentanoic acid zwitterion + NADP(+) + tRNA(Glu)  (intracellular)
   Genes: lmo4a_1613

8. (S)-4-Amino-5-oxopentanoate 4,5-aminomutase, EC 5.4.3.8
   5-aminolevulinate ⇌ (S)-4-amino-5-oxopentanoic acid zwitterion  (intracellular)
   Genes: lmo4a_1609 or lmo4a_1742

9. R05812, EC 1.3.1.54
   H(+) + cobalt-precorrin-6A + NADPH ⇌ NADP(+) + cobalt-dihydro-precorrin 6  (intracellular)
   Genes: lmo4a_1182

10. R07774, EC 2.1.1.-
   CO(2) + S-adenosyl-L-homocysteine + cobalt-precorrin-7 ⇌ S-adenosyl-L-methionine + cobalt-dihydro-precorrin 6  (intracellular)
   Genes: lmo4a_1177

11. coproporphyrinogen-III:S-adenosyl-L-methionine oxidoreductase(decarboxylating), EC 1.3.99.22
   2 CO(2) + 2 5'-deoxyadenosine + protoporphyrinogen(2-) + 2 L-methionine zwitterion ⇌ 2 S-adenosyl-L-methionine + coproporphyrinogen III(4-)  (intracellular)
   Genes: lmo4a_1532

12. S-adenosyl-L-methionine:uroporphyrin-III C-methyltransferase, EC 2.1.1.107
   H(+) + 2 S-adenosyl-L-homocysteine + dihydrosirohydrochlorin ⇌ 2 S-adenosyl-L-methionine + uroporphyrinogen III(8-)  (intracellular)
   Genes: lmo4a_1183

13. S-adenosyl-L-methionine:cobalt-factor-II C20-methyltransferase, EC 2.1.1.151
   H(+) + S-adenosyl-L-homocysteine + cobalt-factor III ⇌ S-adenosyl-L-methionine + cobalt-sirohydrochlorin  (intracellular)
   Genes: lmo4a_1185

14. R05809, EC 2.1.1.131
   S-adenosyl-L-homocysteine + cobalt-precorrin 4 ⇌ S-adenosyl-L-methionine + cobalt-precorrin 3  (intracellular)
   Genes: lmo4a_1181

15. cobalt-precorrin-4 methyltransferase, EC 2.1.1.133
   H(+) + S-adenosyl-L-homocysteine + cobalt-precorrin 5 ⇌ S-adenosyl-L-methionine + cobalt-precorrin 4  (intracellular)
   Genes: lmo4a_1179

16. S-adenosyl-L-methionine:precorrin-7 C15-methyltransferase (C-12-decarboxylating), EC 2.1.1.196
   H(+) + S-adenosyl-L-homocysteine + cobalt-precorrin-8X ⇌ S-adenosyl-L-methionine + cobalt-precorrin-7  (intracellular)
   Genes: lmo4a_1178

17. S-adenosyl-L-methionine:precorrin-4 C20-methyltransferase, EC 2.1.1.130
   H(+) + precorrin-3A(7-) + S-adenosyl-L-homocysteine ⇌ S-adenosyl-L-methionine + dihydrosirohydrochlorin  (intracellular)
   Genes: lmo4a_1185

18. S-adenosyl-L-methionine:precorrin-3B C17-methyltransferase, EC 2.1.1.131
   2 H(+) + precorrin-4(8-) + S-adenosyl-L-homocysteine ⇌ precorrin-3B(7-) + S-adenosyl-L-methionine  (intracellular)
   Genes: lmo4a_1181

19. S-adenosyl-L-methionine:precorrin-4 C11 methyltransferase, EC 2.1.1.133
   H(+) + precorrin-5(8-) + S-adenosyl-L-homocysteine ⇌ precorrin-4(8-) + S-adenosyl-L-methionine  (intracellular)
   Genes: lmo4a_1179

20. S-adenosyl-L-methionine:cobalt-precorrin-5B (C1)-methyltransferase, EC 2.1.1.195
   2 H(+) + S-adenosyl-L-homocysteine + cobalt-precorrin-6A ⇌ S-adenosyl-L-methionine + Cobalt-precorrin 5B  (intracellular)
   Genes: lmo4a_1176

21. cobalt-precorrin 5A acylhydrolase, EC 3.7.1.12
   H(+) + acetaldehyde + Cobalt-precorrin 5B ⇌ 2 H(+) + H2O + cobalt-precorrin 5  (intracellular)
   Genes: lmo4a_1180

22. S-Adenosyl-L-methionine:uroporphyrin-III C-methyltransferase, EC 1.3.1.76, 2.1.1.107
   H(+) + NADH(2-) + sirohydrochlorin ⇌ NAD(+) + dihydrosirohydrochlorin  (intracellular)
   Genes: lmo4a_1124

23. sirohydrochlorin cobalt-lyase, EC 4.99.1.3
   H(+) + cobalt-sirohydrochlorin ⇌ Co(2+) + sirohydrochlorin  (intracellular)
   Genes: lmo4a_1184

24. S-Adenosyl-L-methionine:uroporphyrin-III C-methyltransferase, EC 4.99.1.4
   H(+) + 2 H(+) + siroheme ⇌ Fe(2+) + sirohydrochlorin  (intracellular)
   Genes: lmo4a_1124

25. protoheme ferro-lyase (protoporphyrin-forming), EC 4.99.1.1
   2 H(+) + heme b ⇌ Fe(2+) + Protoporphyrin  (intracellular)
   Genes: lmo4a_2272

26. protoporphyrinogen-IX:oxygen oxidoreductase, EC 1.3.3.4
   3 hydrogen peroxide + Protoporphyrin ⇌ protoporphyrinogen(2-) + 3 dioxygen  (intracellular)
   Genes: lmo4a_0898

27. Coproporphyrinogen:oxygen oxidoreductase(decarboxylating), EC 1.3.3.3
   2 H(+) + dioxygen + coproporphyrinogen III(4-) ⇌ 2 CO(2) + 2 H2O + protoporphyrinogen(2-)  (intracellular)
   Genes: lmo4a_1532

28. Uroporphyrinogen-III carboxy-lyase, EC 4.1.1.37
   4 H(+) + uroporphyrinogen III(8-) ⇌ 4 CO(2) + coproporphyrinogen III(4-)  (intracellular)
   Genes: lmo4a_2273

29. Uroporphyrinogen I carboxy-lyase, EC 4.1.1.37
   4 H(+) + uroporphyrinogen I ⇌ 4 CO(2) + coproporphyrinogen I  (intracellular)
   Genes: lmo4a_2273

30. L-threonine-O-3-phosphate carboxy-lyase, EC 4.1.1.81
   H(+) + O-phosphonato-L-threonine(2-) ⇌ CO(2) + (R)-1-ammoniopropan-2-yl phosphate(1-)  (intracellular)
   Genes: lmo4a_1152

31. adenosylcobyric acid:(R)-1-aminopropan-2-yl phosphate ligase, EC 6.3.1.10
   H(+) + ADP + adenosylcobinamide phosphate(1-) + phosphate ⇌ (R)-1-ammoniopropan-2-yl phosphate(1-) + ATP + adenosylcobyrate  (intracellular)
   Genes: lmo4a_1174

32. R05225, EC 6.3.5.10
   4 H(+) + 4 ADP + adenosylcobyrate + 4 L-glutamate + 4 phosphate ⇌ adenosylcob(III)yrinate a,c-diamide + 4 H2O + 4 ATP + 4 L-glutamine zwitterion  (intracellular)
   Genes: lmo4a_1190

33. R05224, EC 6.3.5.9
   2 H2O + 2 ATP + 2 L-glutamine zwitterion + hydrogenobyrinate ⇌ 2 H(+) + 2 ADP + 2 L-glutamate + 2 phosphate + hydrogenobyrinate a,c-diamide  (intracellular)
   Genes: lmo4a_1173

34. cobyrinate:L-glutamine amido-ligase (ADP-forming), EC 6.3.5.11
   2 H(+) + 2 ADP + 2 L-glutamate + 2 phosphate + cob(II)yrinic acid a,c diamide(4-) ⇌ cob(II)yrinate(6-) + 2 H2O + 2 ATP + 2 L-glutamine zwitterion  (intracellular)
   Genes: lmo4a_1173

35. R05814, EC 5.4.1.2
   cob(II)yrinate(6-) ⇌ cobalt-precorrin-8X  (intracellular)
   Genes: lmo4a_1175

36. adenosylcobyric acid:(R)-1-aminopropan-2-ol ligase (ADP-forming), EC 6.3.1.10
   H(+) + adenosylcobinamide + ADP + phosphate ⇌ (2R)-2-hydroxypropylammonium + ATP + adenosylcobyrate  (intracellular)
   Genes: lmo4a_1174

37. adenosylcobinamide amidohydrolase, EC 3.5.1.90
   H2O + adenosylcobinamide ⇌ (2R)-2-hydroxypropylammonium + adenosylcobyrate  (intracellular)
   Genes: lmo4a_1174

38. protoporphyrinogen IX:menaquinone oxidoreductase, EC 1.3.5.3
   Protoporphyrin + 3 Menaquinol ⇌ protoporphyrinogen(2-) + 3 Menaquinone  (intracellular)
   Genes: lmo4a_0898

39. Hydroxymethylbilane hydro-lyase(cyclizing), EC 4.2.1.75
   H2O + uroporphyrinogen III(8-) ⇌ preuroporphyrinogen(8-)  (intracellular)
   Genes: lmo4a_1183 or lmo4a_1611

40. porphobilinogen:(4-[2-carboxyethyl]-3-[carboxymethyl]pyrrol-2-yl)methyltransferase (hydrolysing), EC 2.5.1.61, 4.2.1.24, 4.3.1.8
   H2O + 4 porphobilinogen(1-) ⇌ 4 NH4(+) + preuroporphyrinogen(8-)  (intracellular)
   Genes: lmo4a_1612

41. precorrin-6Y:NADP+ oxidoreductase, EC 1.3.1.54
   H(+) + H(+) + precorrin-6A + NADPH ⇌ NADP(+) + precorrin-6B  (intracellular)
   Genes: lmo4a_1182

42. 5-aminolevulinate hydro-lyase (adding 5-aminolevulinate and cyclizing; porphobilinogen-forming), EC 4.2.1.24
   H(+) + 2 H2O + porphobilinogen(1-) ⇌ 2 5-aminolevulinate  (intracellular)
   Genes: lmo4a_1610

43. Precorrin 8X 11,12-methylmutase, EC 5.4.1.2
   H(+) + precorrin-8X(7-) ⇌ hydrogenobyrinate  (intracellular)
   Genes: lmo4a_1175

44. ATP:cob(I)alamin Co-beta-adenosyltransferase, EC 2.5.1.17
   H(+) + ATP + cob(I)alamin ⇌ triphosphate(4-) + adenosylcobalamin  (intracellular)
   Genes: lmo4a_1164

45. ATP:L-threonine O-phosphotransferase, EC 2.7.1.177
   H(+) + O-phosphonato-L-threonine(2-) + ADP ⇌ L-threonine zwitterion + ATP  (intracellular)
   Genes: lmo4a_1153

46. R05221, EC 2.7.1.156
   H(+) + ADP + adenosylcobinamide phosphate(1-) ⇌ ATP + adenosylcobinamide  (intracellular)
   Genes: lmo4a_1130

47. R06558, EC 2.7.1.156
   H(+) + GTP + adenosylcobinamide ⇌ H(+) + GDP(2-) + adenosylcobinamide phosphate(1-)  (intracellular)
   Genes: lmo4a_1130

Subsystem: Porphyrin and chlorophyll metabolism